One subsystem of iUMN146_1321 (pascalaldo/bigg_models_data), a genome-scale metabolic model of an organism or community that the file does not name: 50 reactions and 93 genes.

1. ATP synthase (four protons for one ATP) (periplasm), EC 3.6.3.14
   Phosphate [cytosol] + 4 H+ [periplasm] + ADP [cytosol] <-> H2O [cytosol] + 3 H+ [cytosol] + ATP [cytosol]
   Genes: ((UM146_18870 and UM146_18875 and UM146_18880) and (UM146_18845 and UM146_18850 and UM146_18855 and UM146_18860 and UM146_18865) and UM146_18885) or ((UM146_18870 and UM146_18875 and UM146_18880) and (UM146_18845 and UM146_18850 and UM146_18855 and UM146_18860 and UM146_18865))

2. gamma-butyrobetainyl-CoA: carnitine CoA transferase, EC 2.8.3.21
   L-Carnitine + gamma-butyrobetainyl-CoA <-> gamma-butyrobetaine + L-Carnitinyl-CoA  (cytosol)
   Genes: UM146_22970

3. carnitine-CoA racemase, EC 5.1.1
   L-Carnitinyl-CoA <-> D-carnitinyl-CoA  (cytosol)
   Genes: UM146_22960

4. crotonobetainyl-CoA: carnitine CoA transferase, EC 2.8.3.21
   L-Carnitine + crotonobetainyl-CoA <-> L-Carnitinyl-CoA + crotonobetaine  (cytosol)
   Genes: UM146_22970

5. Carnityl-CoA dehydratse, EC 4.2.1.149
   L-Carnitinyl-CoA <-> H2O + crotonobetainyl-CoA  (cytosol)
   Genes: UM146_22960

6. Crotonobetaine-CoA Ligase
   CoA + crotonobetaine + ATP -> Phosphate + ADP + crotonobetainyl-CoA  (cytosol)
   Genes: UM146_22965

7. Carnitine-CoA Ligase
   CoA + L-Carnitine + ATP -> Phosphate + L-Carnitinyl-CoA + ADP  (cytosol)
   Genes: UM146_22965

8. D-Carnitine-CoA Ligase
   CoA + ATP + D-Carnitine -> Phosphate + ADP + D-carnitinyl-CoA  (cytosol)
   Genes: UM146_22965

9. cytochrome oxidase bd (ubiquinol-8: 2 protons) (periplasm)
   Ubiquinol-8 [cytosol] + 0.5 O2 [cytosol] + 2 H+ [cytosol] -> H2O [cytosol] + Ubiquinone-8 [cytosol] + 2 H+ [periplasm]
   Genes: UM146_12690 and UM146_12685

10. cytochrome oxidase bo3 (ubiquinol-8: 4 protons) (periplasm)
   0.5 O2 [cytosol] + Ubiquinol-8 [cytosol] + 4 H+ [cytosol] -> H2O [cytosol] + Ubiquinone-8 [cytosol] + 4 H+ [periplasm]
   Genes: UM146_15215 and UM146_15210 and UM146_15205 and UM146_15200

11. formate dehydrogenase (quinone-8) (periplasm)
   Formate [periplasm] + 2 H+ [cytosol] + Ubiquinone-8 [cytosol] -> Ubiquinol-8 [cytosol] + CO2 [periplasm] + H+ [periplasm]
   Genes: (UM146_19690 and UM146_19695 and UM146_09665) or (UM146_09665 and UM146_09660 and UM146_09655)

12. glycerol-3-phosphate dehydrogenase (ubiquinone-8)
   Ubiquinone-8 + Glycerol 3-phosphate -> Ubiquinol-8 + Dihydroxyacetone phosphate  (cytosol)
   Genes: (UM146_05605 and UM146_05600 and UM146_05595) or UM146_17185

13. Glucose dehydrogenase (ubiquinone-8 as acceptor) (periplasm)
   D-Glucose [periplasm] + H2O [periplasm] + Ubiquinone-8 [cytosol] -> Ubiquinol-8 [cytosol] + H+ [periplasm] + D-Gluconate [periplasm]
   Genes: UM146_23425 or UM146_13465

14. hydrogenase (ubiquinone-8: 2 protons) (periplasm)
   H2 [cytosol] + 2 H+ [cytosol] + Ubiquinone-8 [cytosol] -> Ubiquinol-8 [cytosol] + 2 H+ [periplasm]
   Genes: (UM146_12720 and UM146_12715 and UM146_12710) or (UM146_01385 and UM146_01380 and UM146_01375 and UM146_01370) or (UM146_02985 and UM146_02980 and UM146_02975 and UM146_02970 and UM146_02965 and UM146_02960)

15. L-Lactate dehydrogenase (ubiquinone)
   L-Lactate + Ubiquinone-8 -> Ubiquinol-8 + Pyruvate  (cytosol)
   Genes: UM146_18190 or (UM146_15790 and UM146_15785 and UM146_15780)

16. pyruvate oxidase
   H2O + Pyruvate + Ubiquinone-8 -> Acetate + CO2 + Ubiquinol-8  (cytosol)
   Genes: UM146_13295

17. D-lactate dehydrogenase
   D-Lactate + Ubiquinone-8 -> Ubiquinol-8 + Pyruvate  (cytosol)
   Genes: UM146_06120

18. NADH dehydrogenase (ubiquinone-8 & 3 protons) (periplasm), EC 1.6.5.3
   NADH [cytosol] + 4 H+ [cytosol] + Ubiquinone-8 [cytosol] -> NAD+ [cytosol] + Ubiquinol-8 [cytosol] + 3 H+ [periplasm]
   Genes: UM146_05435 and UM146_05430 and UM146_05425 and UM146_05420 and UM146_05415 and UM146_05410 and UM146_05405 and UM146_05400 and UM146_05395 and UM146_05390 and UM146_05385 and UM146_05380 and UM146_05375

19. NADH dehydrogenase (ubiquinone-8 )
   NADH + H+ + Ubiquinone-8 -> NAD+ + Ubiquinol-8  (cytosol)
   Genes: UM146_11780

20. NADPH Quinone Reductase (Ubiquinone-8)
   H+ + Ubiquinone-8 + NADPH -> NADP+ + Ubiquinol-8  (cytosol)
   Genes: UM146_01195

21. NAD transhydrogenase, EC 1.6.1.1, 1.6.1.2, 1.6.1.3
   NADPH + NAD+ -> NADH + NADP+  (cytosol)
   Genes: UM146_20075 or (UM146_09155 and UM146_09150)

22. Nitrate reductase (Ubiquinol-8) (periplasm)
   Ubiquinol-8 [cytosol] + Nitrate [cytosol] + 2 H+ [cytosol] -> Nitrite [cytosol] + Ubiquinone-8 [cytosol] + 2 H+ [periplasm] + H2O [cytosol]
   Genes: (UM146_09700 and UM146_09695 and UM146_09690 and UM146_09685) or (UM146_10935 and UM146_10930 and UM146_10925 and UM146_10920)

23. nitrite Reductase (NADH), EC 1.7.1.15, 1.7.1.4
   3 NADH + 5 H+ + Nitrite -> 2 H2O + Ammonium + 3 NAD+  (cytosol)
   Genes: UM146_16910 and UM146_16915

24. polyphosphate kinase
   Diphosphate + ATP <-> Inorganic triphosphate + ADP  (cytosol)
   Genes: UM146_04220

25. polyphosphate kinase
   Phosphate + ATP <-> Diphosphate + ADP  (cytosol)
   Genes: UM146_04220

26. quinol monooxygenase (Ubiquinol-8)
   2 O2 + Ubiquinol-8 -> 2 Superoxide anion + 2 H+ + Ubiquinone-8  (cytosol)
   Genes: UM146_01190

27. succinate dehydrogenase (irreversible)
   Ubiquinone-8 + Succinate -> Fumarate + Ubiquinol-8  (cytosol)
   Genes: UM146_14015 and UM146_14010 and UM146_14005 and UM146_14000

28. NAD(P) transhydrogenase (periplasm), EC 1.6.1.1
   NADP+ [cytosol] + NADH [cytosol] + 2 H+ [periplasm] -> NAD+ [cytosol] + 2 H+ [cytosol] + NADPH [cytosol]
   Genes: UM146_09155 and UM146_09150

29. thioredoxin reductase (NADPH), EC 1.6.4.5, 1.8.1.9
   Oxidized thioredoxin + H+ + NADPH -> NADP+ + Reduced thioredoxin  (cytosol)
   Genes: (UM146_19040 and UM146_13095) or (UM146_13095 and UM146_03805)

30. cytochrome oxidase bd (menaquinol-8: 2 protons) (periplasm)
   0.5 O2 [cytosol] + Menaquinol 8 [cytosol] + 2 H+ [cytosol] -> Menaquinone 8 [cytosol] + H2O [cytosol] + 2 H+ [periplasm]
   Genes: UM146_12690 and UM146_12685

31. Formate Dehydrogenase (menaquinone-8) (periplasm)
   Menaquinone 8 [cytosol] + Formate [periplasm] + 2 H+ [cytosol] -> CO2 [periplasm] + Menaquinol 8 [cytosol] + H+ [periplasm]
   Genes: (UM146_09665 and UM146_09660 and UM146_09655) or (UM146_19690 and UM146_19695 and UM146_09665)

32. Dimethyl sulfoxide reductase (Menaquinol 8)
   Dimethyl sulfoxide + Menaquinol 8 -> Menaquinone 8 + H2O + Dimethyl sulfide  (cytosol)
   Genes: ynfE and UM146_09225 and UM146_09220 and UM146_09215

33. glycerol-3-phosphate dehydrogenase (menaquinone-8)
   Menaquinone 8 + Glycerol 3-phosphate -> Dihydroxyacetone phosphate + Menaquinol 8  (cytosol)
   Genes: UM146_05605 and UM146_05600 and UM146_05595

34. Dimethyl sulfoxide reductase (Menaquinol 8) (periplasm)
   Dimethyl sulfoxide [periplasm] + Menaquinol 8 [cytosol] -> Menaquinone 8 [cytosol] + H2O [periplasm] + Dimethyl sulfide [periplasm]
   Genes: UM146_07795 and UM146_07790

35. Hydrogenase (menaquinone8: 2 protons) (periplasm)
   Menaquinone 8 [cytosol] + H2 [cytosol] + 2 H+ [cytosol] -> Menaquinol 8 [cytosol] + 2 H+ [periplasm]
   Genes: (UM146_12720 and UM146_12715 and UM146_12710) or (UM146_01385 and UM146_01380 and UM146_01375 and UM146_01370)

36. Nitrate reductase (Menaquinol-8) (periplasm)
   Nitrate [cytosol] + Menaquinol 8 [cytosol] + 2 H+ [cytosol] -> Menaquinone 8 [cytosol] + Nitrite [cytosol] + 2 H+ [periplasm] + H2O [cytosol]
   Genes: (UM146_09700 and UM146_09695 and UM146_09690 and UM146_09685) or (UM146_10935 and UM146_10930 and UM146_10925 and UM146_10920)

37. L-Lactate dehydrogenase (menaquinone)
   Menaquinone 8 + L-Lactate -> Menaquinol 8 + Pyruvate  (cytosol)
   Genes: UM146_18190 or (UM146_15790 and UM146_15785 and UM146_15780)

38. quinol monooxygenase (menaquinol 8)
   2 O2 + Menaquinol 8 -> 2 Superoxide anion + Menaquinone 8 + 2 H+  (cytosol)
   Genes: UM146_01190

39. NADH dehydrogenase (menaquinone-8 & 0 protons)
   Menaquinone 8 + NADH + H+ -> NAD+ + Menaquinol 8  (cytosol)
   Genes: UM146_11780

40. Trimethylamine N-oxide reductase (menaquinol 8)
   Menaquinol 8 + H+ + Trimethylamine N-oxide -> Menaquinone 8 + H2O + trimethylamine  (cytosol)
   Genes: ynfE and UM146_09225 and UM146_09220 and UM146_09215

41. NADH dehydrogenase (menaquinone-8 & 3 protons) (periplasm), EC 1.6.5.3
   Menaquinone 8 [cytosol] + NADH [cytosol] + 4 H+ [cytosol] -> NAD+ [cytosol] + Menaquinol 8 [cytosol] + 3 H+ [periplasm]
   Genes: UM146_05435 and UM146_05430 and UM146_05425 and UM146_05420 and UM146_05415 and UM146_05410 and UM146_05405 and UM146_05400 and UM146_05395 and UM146_05390 and UM146_05385 and UM146_05380 and UM146_05375

42. Trimethylamine N-oxide reductase (menaquinol 8) (periplasm)
   Menaquinol 8 [cytosol] + Trimethylamine N-oxide [periplasm] + H+ [periplasm] -> Menaquinone 8 [cytosol] + trimethylamine [periplasm] + H2O [periplasm]
   Genes: (UM146_12630 and UM146_12625) or (UM146_07795 and UM146_07790)

43. NADPH Quinone Reductase (Menaquinone-8)
   Menaquinone 8 + H+ + NADPH -> NADP+ + Menaquinol 8  (cytosol)
   Genes: UM146_01195

44. Dimethyl sulfoxide reductase (Demethylmenaquinol 8) (periplasm)
   Dimethyl sulfoxide [periplasm] + 2-Demethylmenaquinol 8 [cytosol] -> 2-Demethylmenaquinone 8 [cytosol] + H2O [periplasm] + Dimethyl sulfide [periplasm]
   Genes: UM146_07795 and UM146_07790

45. glycerol-3-phosphate dehydrogenase (demethylmenaquinone-8), EC 1.1.99.5
   Glycerol 3-phosphate + 2-Demethylmenaquinone 8 -> Dihydroxyacetone phosphate + 2-Demethylmenaquinol 8  (cytosol)
   Genes: UM146_05605 and UM146_05600 and UM146_05595

46. Trimethylamine N-oxide reductase (demethylmenaquinol 8) (periplasm)
   H+ [periplasm] + Trimethylamine N-oxide [periplasm] + 2-Demethylmenaquinol 8 [cytosol] -> trimethylamine [periplasm] + H2O [periplasm] + 2-Demethylmenaquinone 8 [cytosol]
   Genes: (UM146_12630 and UM146_12625) or (UM146_07795 and UM146_07790)

47. Hydrogenase (Demethylmenaquinone-8: 2 protons) (periplasm), EC 1.18.99.1
   H2 [cytosol] + 2 H+ [cytosol] + 2-Demethylmenaquinone 8 [cytosol] -> 2-Demethylmenaquinol 8 [cytosol] + 2 H+ [periplasm]
   Genes: (UM146_12720 and UM146_12715 and UM146_12710) or (UM146_01385 and UM146_01380 and UM146_01375 and UM146_01370)

48. NADH dehydrogenase (demethylmenaquinone-8 & 3 protons) (periplasm), EC 1.6.5.3
   NADH [cytosol] + 2-Demethylmenaquinone 8 [cytosol] + 4 H+ [cytosol] -> NAD+ [cytosol] + 3 H+ [periplasm] + 2-Demethylmenaquinol 8 [cytosol]
   Genes: UM146_05435 and UM146_05430 and UM146_05425 and UM146_05420 and UM146_05415 and UM146_05410 and UM146_05405 and UM146_05400 and UM146_05395 and UM146_05390 and UM146_05385 and UM146_05380 and UM146_05375

49. NADH dehydrogenase (demethylmenaquinone-8 & 0 protons)
   NADH + 2-Demethylmenaquinone 8 + H+ -> NAD+ + 2-Demethylmenaquinol 8  (cytosol)
   Genes: UM146_11780

50. NADPH Quinone Reductase (2-Demethylmenaquinone-8)
   2-Demethylmenaquinone 8 + H+ + NADPH -> NADP+ + 2-Demethylmenaquinol 8  (cytosol)
   Genes: UM146_01195

Subsystem: Oxidative Phosphorylation